community_NP (SophiaSantos/DesignOptimizationMicrobialCommunities): Reactions with no subsystem (part 3 of 16)
Organism: an organism or community that the file does not name
2073 reactions.

235. 0.9369313996148337 CTP + 1.0849147457939643 GTP + 0.45577144290310867 UTP + 0.6075410898278653 ATP => 3.085158678139772 PPI + 1 e-RNA (damyloliticus) (e_RNA__cytop_damyloliticus)
   0.936931 CTP (damyloliticus) + 0.455771 UTP (damyloliticus) + 1.08491 GTP (damyloliticus) + 0.607541 ATP (damyloliticus) → 3.08516 Diphosphate (damyloliticus) + e-RNA (damyloliticus)  (cytoplasmic (damyloliticus))

236. CTP + Riboflavin <=> CDP + FMN (damyloliticus) (R08574__cytop_damyloliticus)
   CTP (damyloliticus) + Riboflavin (damyloliticus) ⇌ FMN (damyloliticus) + CDP (damyloliticus)  (cytoplasmic (damyloliticus))

237. ATP + CMP <=> ADP + CDP (damyloliticus) (R00512__cytop_damyloliticus)
   ATP (damyloliticus) + CMP (damyloliticus) ⇌ ADP (damyloliticus) + CDP (damyloliticus)  (cytoplasmic (damyloliticus))

238. CTP + Pyruvate <=> CDP + Phosphoenolpyruvate (damyloliticus) (R00572__cytop_damyloliticus)
   CTP (damyloliticus) + Pyruvate (damyloliticus) ⇌ Phosphoenolpyruvate (damyloliticus) + CDP (damyloliticus)  (cytoplasmic (damyloliticus))

239. Phosphoenolpyruvate + D-Erythrose 4-phosphate + H2O => 2-Dehydro-3-deoxy-D-arabino-heptonate 7-phosphate + Orthophosphate (damyloliticus) (R01826__cytop_damyloliticus)
   D-Erythrose 4-phosphate (damyloliticus) + Phosphoenolpyruvate (damyloliticus) + H2O (damyloliticus) → 2-Dehydro-3-deoxy-D-arabino-heptonate 7-phosphate (damyloliticus) + Orthophosphate (damyloliticus)  (cytoplasmic (damyloliticus))

240. 2-Dehydro-3-deoxy-D-arabino-heptonate 7-phosphate => 3-Dehydroquinate + Orthophosphate (damyloliticus) (R03083__cytop_damyloliticus)
   2-Dehydro-3-deoxy-D-arabino-heptonate 7-phosphate (damyloliticus) → 3-Dehydroquinate (damyloliticus) + Orthophosphate (damyloliticus)  (cytoplasmic (damyloliticus))

241. 3-Dehydroquinate <=> 3-Dehydroshikimate + H2O (damyloliticus) (R03084__cytop_damyloliticus)
   3-Dehydroquinate (damyloliticus) ⇌ 3-Dehydroshikimate (damyloliticus) + H2O (damyloliticus)  (cytoplasmic (damyloliticus))

242. beta-D-Fructose 1,6-bisphosphate + H2O <=> beta-D-Fructose 6-phosphate + Orthophosphate (damyloliticus) (R04780__cytop_damyloliticus)
   H2O (damyloliticus) + beta-D-Fructose 1,6-bisphosphate (damyloliticus) ⇌ Orthophosphate (damyloliticus) + beta-D-Fructose 6-phosphate (damyloliticus)  (cytoplasmic (damyloliticus))

243. Sedoheptulose 7-phosphate + D-Glyceraldehyde 3-phosphate <=> D-Erythrose 4-phosphate + beta-D-Fructose 6-phosphate (damyloliticus) (R01827__cytop_damyloliticus)
   D-Glyceraldehyde 3-phosphate (damyloliticus) + Sedoheptulose 7-phosphate (damyloliticus) ⇌ D-Erythrose 4-phosphate (damyloliticus) + beta-D-Fructose 6-phosphate (damyloliticus)  (cytoplasmic (damyloliticus))

244. alpha-D-Ribose 1-phosphate + Nicotinate + H+ <=> Orthophosphate + Nicotinate D-ribonucleoside (damyloliticus) (R02295__cytop_damyloliticus)
   alpha-D-Ribose 1-phosphate (damyloliticus) + H+ (damyloliticus) + Nicotinate (damyloliticus) ⇌ Nicotinate D-ribonucleoside (damyloliticus) + Orthophosphate (damyloliticus)  (cytoplasmic (damyloliticus))

245. ATP + Nicotinate D-ribonucleoside => ADP + Nicotinate D-ribonucleotide (damyloliticus) (R03347__cytop_damyloliticus)
   Nicotinate D-ribonucleoside (damyloliticus) + ATP (damyloliticus) → ADP (damyloliticus) + Nicotinate D-ribonucleotide (damyloliticus)  (cytoplasmic (damyloliticus))

246. ATP + Nicotinate D-ribonucleotide => Diphosphate + Deamino-NAD+ (damyloliticus) (R03005__cytop_damyloliticus)
   Nicotinate D-ribonucleotide (damyloliticus) + ATP (damyloliticus) → Diphosphate (damyloliticus) + Deamino-NAD+ (damyloliticus)  (cytoplasmic (damyloliticus))

247. ATP + Deamino-NAD+ + Ammonia => AMP + Diphosphate + NAD+ (damyloliticus) (R00189__cytop_damyloliticus)
   Ammonia (damyloliticus) + Deamino-NAD+ (damyloliticus) + ATP (damyloliticus) → Diphosphate (damyloliticus) + AMP (damyloliticus) + NAD+ (damyloliticus)  (cytoplasmic (damyloliticus))

248. ATP + NAD+ => ADP + NADP+ (damyloliticus) (R00104__cytop_damyloliticus)
   ATP (damyloliticus) + NAD+ (damyloliticus) → NADP+ (damyloliticus) + ADP (damyloliticus)  (cytoplasmic (damyloliticus))

249. NADPH + H+ + 5,10-Methylenetetrahydrofolate <=> 5-Methyltetrahydrofolate + NADP+ (damyloliticus) (R01224__cytop_damyloliticus)
   5,10-Methylenetetrahydrofolate (damyloliticus) + NADPH (damyloliticus) + H+ (damyloliticus) ⇌ NADP+ (damyloliticus) + 5-Methyltetrahydrofolate (damyloliticus)  (cytoplasmic (damyloliticus))

250. 5-Methyltetrahydrofolate + L-Homocysteine <=> Tetrahydrofolate + L-Methionine (damyloliticus) (R00946__cytop_damyloliticus)
   L-Homocysteine (damyloliticus) + 5-Methyltetrahydrofolate (damyloliticus) ⇌ L-Methionine (damyloliticus) + Tetrahydrofolate (damyloliticus)  (cytoplasmic (damyloliticus))

251. ATP + H2O + L-Methionine => Orthophosphate + Diphosphate + S-Adenosyl-L-methionine (damyloliticus) (R00177__cytop_damyloliticus)
   L-Methionine (damyloliticus) + ATP (damyloliticus) + H2O (damyloliticus) → Diphosphate (damyloliticus) + S-Adenosyl-L-methionine (damyloliticus) + Orthophosphate (damyloliticus)  (cytoplasmic (damyloliticus))

252. ATP + (S)-Malate + CoA <=> ADP + Orthophosphate + L-Malyl-CoA (damyloliticus) (R01256__cytop_damyloliticus)
   (S)-Malate (damyloliticus) + CoA (damyloliticus) + ATP (damyloliticus) ⇌ L-Malyl-CoA (damyloliticus) + ADP (damyloliticus) + Orthophosphate (damyloliticus)  (cytoplasmic (damyloliticus))

253. Succinyl-CoA + (S)-Malate <=> Succinate + L-Malyl-CoA (damyloliticus) (R00406__cytop_damyloliticus)
   (S)-Malate (damyloliticus) + Succinyl-CoA (damyloliticus) ⇌ L-Malyl-CoA (damyloliticus) + Succinate (damyloliticus)  (cytoplasmic (damyloliticus))

254. Isocitrate <=> Succinate + Glyoxylate (damyloliticus) (R00479__cytop_damyloliticus)
   Isocitrate (damyloliticus) ⇌ Glyoxylate (damyloliticus) + Succinate (damyloliticus)  (cytoplasmic (damyloliticus))

255. L-Alanine + Glyoxylate <=> Pyruvate + Glycine (damyloliticus) (R00369__cytop_damyloliticus)
   Glyoxylate (damyloliticus) + L-Alanine (damyloliticus) ⇌ Glycine (damyloliticus) + Pyruvate (damyloliticus)  (cytoplasmic (damyloliticus))

256. 5,10-Methylenetetrahydrofolate + Glycine + H2O <=> Tetrahydrofolate + L-Serine (damyloliticus) (R00945__cytop_damyloliticus)
   5,10-Methylenetetrahydrofolate (damyloliticus) + Glycine (damyloliticus) + H2O (damyloliticus) ⇌ L-Serine (damyloliticus) + Tetrahydrofolate (damyloliticus)  (cytoplasmic (damyloliticus))

257. L-Serine + L-Homocysteine <=> L-Cystathionine + H2O (damyloliticus) (R01290__cytop_damyloliticus)
   L-Serine (damyloliticus) + L-Homocysteine (damyloliticus) ⇌ L-Cystathionine (damyloliticus) + H2O (damyloliticus)  (cytoplasmic (damyloliticus))

258. L-Cystathionine + H2O => L-Cysteine + Ammonia + 2-Oxobutanoate (damyloliticus) (R01001__cytop_damyloliticus)
   L-Cystathionine (damyloliticus) + H2O (damyloliticus) → L-Cysteine (damyloliticus) + 2-Oxobutanoate (damyloliticus) + Ammonia (damyloliticus)  (cytoplasmic (damyloliticus))

259. 2-Iminobutanoate + H2O <=> 2-Oxobutanoate + Ammonia (damyloliticus) (R11098__cytop_damyloliticus)
   2-Iminobutanoate (damyloliticus) + H2O (damyloliticus) ⇌ 2-Oxobutanoate (damyloliticus) + Ammonia (damyloliticus)  (cytoplasmic (damyloliticus))

260. L-Ornithine <=> L-Proline + Ammonia (damyloliticus) (R00671__cytop_damyloliticus)
   L-Ornithine (damyloliticus) ⇌ Ammonia (damyloliticus) + L-Proline (damyloliticus)  (cytoplasmic (damyloliticus))

261. ATP + L-Aspartate + Ammonia => AMP + Diphosphate + L-Asparagine (damyloliticus) (R00483__cytop_damyloliticus)
   L-Aspartate (damyloliticus) + Ammonia (damyloliticus) + ATP (damyloliticus) → Diphosphate (damyloliticus) + L-Asparagine (damyloliticus) + AMP (damyloliticus)  (cytoplasmic (damyloliticus))

262. L-Asparagine + H2O => L-Aspartate + Ammonia (damyloliticus) (R00485__cytop_damyloliticus)
   L-Asparagine (damyloliticus) + H2O (damyloliticus) → L-Aspartate (damyloliticus) + Ammonia (damyloliticus)  (cytoplasmic (damyloliticus))

263. L-Aspartate => beta-Alanine + CO2 (damyloliticus) (R00489__cytop_damyloliticus)
   L-Aspartate (damyloliticus) → beta-Alanine (damyloliticus) + CO2 (damyloliticus)  (cytoplasmic (damyloliticus))

264. ATP + (R)-Pantoate + beta-Alanine => Diphosphate + AMP + Pantothenate (damyloliticus) (R02473__cytop_damyloliticus)
   beta-Alanine (damyloliticus) + (R)-Pantoate (damyloliticus) + ATP (damyloliticus) → Diphosphate (damyloliticus) + Pantothenate (damyloliticus) + AMP (damyloliticus)  (cytoplasmic (damyloliticus))

265. ATP + Pantothenate <=> ADP + D-4'-Phosphopantothenate (damyloliticus) (R03018__cytop_damyloliticus)
   Pantothenate (damyloliticus) + ATP (damyloliticus) ⇌ ADP (damyloliticus) + D-4'-Phosphopantothenate (damyloliticus)  (cytoplasmic (damyloliticus))

266. ATP + (R)-4-Phosphopantoate + beta-Alanine => AMP + Diphosphate + D-4'-Phosphopantothenate (damyloliticus) (R09379__cytop_damyloliticus)
   beta-Alanine (damyloliticus) + (R)-4-Phosphopantoate (damyloliticus) + ATP (damyloliticus) → Diphosphate (damyloliticus) + D-4'-Phosphopantothenate (damyloliticus) + AMP (damyloliticus)  (cytoplasmic (damyloliticus))

267. ATP + 1-(5-Phospho-D-ribosyl)-5-amino-4-imidazolecarboxylate + L-Aspartate => ADP + Orthophosphate + 1-(5'-Phosphoribosyl)-5-amino-4-(N-succinocarboxamide)-imidazole (damyloliticus) (R04591__cytop_damyloliticus)
   L-Aspartate (damyloliticus) + ATP (damyloliticus) + 1-(5-Phospho-D-ribosyl)-5-amino-4-imidazolecarboxylate (damyloliticus) → ADP (damyloliticus) + 1-(5'-Phosphoribosyl)-5-amino-4-(N-succinocarboxamide)-imidazole (damyloliticus) + Orthophosphate (damyloliticus)  (cytoplasmic (damyloliticus))

268. Adenosine + Orthophosphate <=> Adenine + alpha-D-Ribose 1-phosphate (damyloliticus) (R01561__cytop_damyloliticus)
   Adenosine (damyloliticus) + Orthophosphate (damyloliticus) ⇌ alpha-D-Ribose 1-phosphate (damyloliticus) + Adenine (damyloliticus)  (cytoplasmic (damyloliticus))

269. Adenine + 2-Deoxy-D-ribose 1-phosphate => Deoxyadenosine + Orthophosphate (damyloliticus) (R02557__cytop_damyloliticus)
   2-Deoxy-D-ribose 1-phosphate (damyloliticus) + Adenine (damyloliticus) → Deoxyadenosine (damyloliticus) + Orthophosphate (damyloliticus)  (cytoplasmic (damyloliticus))

270. Deoxyadenosine + H2O => Deoxyinosine + Ammonia (damyloliticus) (R02556__cytop_damyloliticus)
   Deoxyadenosine (damyloliticus) + H2O (damyloliticus) → Ammonia (damyloliticus) + Deoxyinosine (damyloliticus)  (cytoplasmic (damyloliticus))

271. D-Fructose 1,6-bisphosphate + H2O <=> D-Fructose 6-phosphate + Orthophosphate (damyloliticus) (R00762__cytop_damyloliticus)
   D-Fructose 1,6-bisphosphate (damyloliticus) + H2O (damyloliticus) ⇌ Orthophosphate (damyloliticus) + D-Fructose 6-phosphate (damyloliticus)  (cytoplasmic (damyloliticus))

272. D-Mannose 6-phosphate <=> D-Fructose 6-phosphate (damyloliticus) (R00772__cytop_damyloliticus)
   D-Mannose 6-phosphate (damyloliticus) ⇌ D-Fructose 6-phosphate (damyloliticus)  (cytoplasmic (damyloliticus))

273. D-Glucose 6-phosphate <=> D-Fructose 6-phosphate (damyloliticus) (R00771__cytop_damyloliticus)
   D-Glucose 6-phosphate (damyloliticus) ⇌ D-Fructose 6-phosphate (damyloliticus)  (cytoplasmic (damyloliticus))

274. L-Cystathionine + H2O => L-Homocysteine + Ammonia + Pyruvate (damyloliticus) (R01286__cytop_damyloliticus)
   L-Cystathionine (damyloliticus) + H2O (damyloliticus) → Ammonia (damyloliticus) + L-Homocysteine (damyloliticus) + Pyruvate (damyloliticus)  (cytoplasmic (damyloliticus))

275. ATP + Pyruvate + H2O => AMP + Phosphoenolpyruvate + Orthophosphate (damyloliticus) (R00199__cytop_damyloliticus)
   ATP (damyloliticus) + H2O (damyloliticus) + Pyruvate (damyloliticus) → Phosphoenolpyruvate (damyloliticus) + AMP (damyloliticus) + Orthophosphate (damyloliticus)  (cytoplasmic (damyloliticus))

276. UTP + Pyruvate <=> UDP + Phosphoenolpyruvate (damyloliticus) (R00659__cytop_damyloliticus)
   UTP (damyloliticus) + Pyruvate (damyloliticus) ⇌ UDP (damyloliticus) + Phosphoenolpyruvate (damyloliticus)  (cytoplasmic (damyloliticus))

277. GTP + Pyruvate <=> GDP + Phosphoenolpyruvate (damyloliticus) (R00430__cytop_damyloliticus)
   GTP (damyloliticus) + Pyruvate (damyloliticus) ⇌ Phosphoenolpyruvate (damyloliticus) + GDP (damyloliticus)  (cytoplasmic (damyloliticus))

278. ATP + Pyruvate <=> ADP + Phosphoenolpyruvate (damyloliticus) (R00200__cytop_damyloliticus)
   ATP (damyloliticus) + Pyruvate (damyloliticus) ⇌ ADP (damyloliticus) + Phosphoenolpyruvate (damyloliticus)  (cytoplasmic (damyloliticus))

279. ATP + UMP <=> ADP + UDP (damyloliticus) (R00158__cytop_damyloliticus)
   ATP (damyloliticus) + UMP (damyloliticus) ⇌ UDP (damyloliticus) + ADP (damyloliticus)  (cytoplasmic (damyloliticus))

280. ATP + UDP <=> ADP + UTP (damyloliticus) (R00156__cytop_damyloliticus)
   UDP (damyloliticus) + ATP (damyloliticus) ⇌ ADP (damyloliticus) + UTP (damyloliticus)  (cytoplasmic (damyloliticus))

281. ATP + UTP + L-Glutamine + H2O => ADP + Orthophosphate + CTP + L-Glutamate (damyloliticus) (R00573__cytop_damyloliticus)
   L-Glutamine (damyloliticus) + UTP (damyloliticus) + ATP (damyloliticus) + H2O (damyloliticus) → CTP (damyloliticus) + ADP (damyloliticus) + Orthophosphate (damyloliticus) + L-Glutamate (damyloliticus)  (cytoplasmic (damyloliticus))

282. CTP + H2O => CDP + Orthophosphate (damyloliticus) (R00569__cytop_damyloliticus)
   CTP (damyloliticus) + H2O (damyloliticus) → Orthophosphate (damyloliticus) + CDP (damyloliticus)  (cytoplasmic (damyloliticus))

283. CTP + H2O => UTP + Ammonia (damyloliticus) (R00568__cytop_damyloliticus)
   CTP (damyloliticus) + H2O (damyloliticus) → UTP (damyloliticus) + Ammonia (damyloliticus)  (cytoplasmic (damyloliticus))

284. Thioredoxin + CTP => H2O + dCTP + Thioredoxin disulfide (damyloliticus) (R02022__cytop_damyloliticus)
   CTP (damyloliticus) + Thioredoxin (damyloliticus) → dCTP (damyloliticus) + Thioredoxin disulfide (damyloliticus) + H2O (damyloliticus)  (cytoplasmic (damyloliticus))

285. dCTP + H2O => dUTP + Ammonia (damyloliticus) (R02325__cytop_damyloliticus)
   dCTP (damyloliticus) + H2O (damyloliticus) → dUTP (damyloliticus) + Ammonia (damyloliticus)  (cytoplasmic (damyloliticus))

286. dUTP + H2O => dUDP + Orthophosphate (damyloliticus) (R02330__cytop_damyloliticus)
   dUTP (damyloliticus) + H2O (damyloliticus) → dUDP (damyloliticus) + Orthophosphate (damyloliticus)  (cytoplasmic (damyloliticus))

287. dUTP + H2O => dUMP + Diphosphate (damyloliticus) (R02100__cytop_damyloliticus)
   dUTP (damyloliticus) + H2O (damyloliticus) → dUMP (damyloliticus) + Diphosphate (damyloliticus)  (cytoplasmic (damyloliticus))

288. ADP + dCTP <=> ATP + dCDP (damyloliticus) (R02326__cytop_damyloliticus)
   dCTP (damyloliticus) + ADP (damyloliticus) ⇌ ATP (damyloliticus) + dCDP (damyloliticus)  (cytoplasmic (damyloliticus))

289. ADP + dCDP <=> ATP + dCMP (damyloliticus) (R01665__cytop_damyloliticus)
   ADP (damyloliticus) + dCDP (damyloliticus) ⇌ dCMP (damyloliticus) + ATP (damyloliticus)  (cytoplasmic (damyloliticus))

290. dCMP + H2O => Deoxycytidine + Orthophosphate (damyloliticus) (R01664__cytop_damyloliticus)
   dCMP (damyloliticus) + H2O (damyloliticus) → Orthophosphate (damyloliticus) + Deoxycytidine (damyloliticus)  (cytoplasmic (damyloliticus))

291. Deoxycytidine + H2O => Deoxyuridine + Ammonia (damyloliticus) (R02485__cytop_damyloliticus)
   H2O (damyloliticus) + Deoxycytidine (damyloliticus) → Deoxyuridine (damyloliticus) + Ammonia (damyloliticus)  (cytoplasmic (damyloliticus))

292. 2,3,4,5-Tetrahydrodipicolinate + H2O + L-Glutamate <=> 2-Oxoglutarate + LL-2,6-Diaminoheptanedioate (damyloliticus) (R07613__cytop_damyloliticus)
   2,3,4,5-Tetrahydrodipicolinate (damyloliticus) + H2O (damyloliticus) + L-Glutamate (damyloliticus) ⇌ LL-2,6-Diaminoheptanedioate (damyloliticus) + 2-Oxoglutarate (damyloliticus)  (cytoplasmic (damyloliticus))

293. LL-2,6-Diaminoheptanedioate <=> meso-2,6-Diaminoheptanedioate (damyloliticus) (R02735__cytop_damyloliticus)
   LL-2,6-Diaminoheptanedioate (damyloliticus) ⇌ meso-2,6-Diaminoheptanedioate (damyloliticus)  (cytoplasmic (damyloliticus))

294. meso-2,6-Diaminoheptanedioate => L-Lysine + CO2 (damyloliticus) (R00451__cytop_damyloliticus)
   meso-2,6-Diaminoheptanedioate (damyloliticus) → L-Lysine (damyloliticus) + CO2 (damyloliticus)  (cytoplasmic (damyloliticus))

295. L-Glutamate + 3-(4-Hydroxyphenyl)pyruvate <=> 2-Oxoglutarate + L-Tyrosine (damyloliticus) (R00734__cytop_damyloliticus)
   3-(4-Hydroxyphenyl)pyruvate (damyloliticus) + L-Glutamate (damyloliticus) ⇌ 2-Oxoglutarate (damyloliticus) + L-Tyrosine (damyloliticus)  (cytoplasmic (damyloliticus))

296. 4 UDP-glucose <=> 4 UDP + Cellulose (damyloliticus) (R02889__cytop_damyloliticus)
   4 UDP-glucose (damyloliticus) ⇌ 4 UDP (damyloliticus) + Cellulose (damyloliticus)  (cytoplasmic (damyloliticus))

297. 2 Pyruvate => (S)-2-Acetolactate + CO2 (damyloliticus) (R00226__cytop_damyloliticus)
   2 Pyruvate (damyloliticus) → (S)-2-Acetolactate (damyloliticus) + CO2 (damyloliticus)  (cytoplasmic (damyloliticus))

298. (S)-Lactate + NAD+ <=> Pyruvate + NADH + H+ (damyloliticus) (R00703__cytop_damyloliticus)
   (S)-Lactate (damyloliticus) + NAD+ (damyloliticus) ⇌ NADH (damyloliticus) + Pyruvate (damyloliticus) + H+ (damyloliticus)  (cytoplasmic (damyloliticus))

299. ATP + H+ + HCO3- + Aminoimidazole ribotide => Orthophosphate + ADP + 5-Carboxyamino-1-(5-phospho-D-ribosyl)imidazole (damyloliticus) (R07404__cytop_damyloliticus)
   ATP (damyloliticus) + Aminoimidazole ribotide (damyloliticus) + HCO3- (damyloliticus) + H+ (damyloliticus) → ADP (damyloliticus) + Orthophosphate (damyloliticus) + 5-Carboxyamino-1-(5-phospho-D-ribosyl)imidazole (damyloliticus)  (cytoplasmic (damyloliticus))

300. 5-Carboxyamino-1-(5-phospho-D-ribosyl)imidazole => 1-(5-Phospho-D-ribosyl)-5-amino-4-imidazolecarboxylate (damyloliticus) (R07405__cytop_damyloliticus)
   5-Carboxyamino-1-(5-phospho-D-ribosyl)imidazole (damyloliticus) → 1-(5-Phospho-D-ribosyl)-5-amino-4-imidazolecarboxylate (damyloliticus)  (cytoplasmic (damyloliticus))

301. (S)-Malate + NAD+ <=> Oxaloacetate + NADH + H+ (damyloliticus) (R00342__cytop_damyloliticus)
   (S)-Malate (damyloliticus) + NAD+ (damyloliticus) ⇌ Oxaloacetate (damyloliticus) + NADH (damyloliticus) + H+ (damyloliticus)  (cytoplasmic (damyloliticus))

302. (S)-Lactaldehyde + NAD+ + H2O <=> (S)-Lactate + NADH + H+ (damyloliticus) (R01446__cytop_damyloliticus)
   NAD+ (damyloliticus) + (S)-Lactaldehyde (damyloliticus) + H2O (damyloliticus) ⇌ (S)-Lactate (damyloliticus) + NADH (damyloliticus) + H+ (damyloliticus)  (cytoplasmic (damyloliticus))

303. (2R,3S)-3-Isopropylmalate + NAD+ <=> (2S)-2-Isopropyl-3-oxosuccinate + NADH + H+ (damyloliticus) (R04426__cytop_damyloliticus)
   (2R,3S)-3-Isopropylmalate (damyloliticus) + NAD+ (damyloliticus) ⇌ (2S)-2-Isopropyl-3-oxosuccinate (damyloliticus) + NADH (damyloliticus) + H+ (damyloliticus)  (cytoplasmic (damyloliticus))

304. (2S)-2-Isopropyl-3-oxosuccinate => 4-Methyl-2-oxopentanoate + CO2 (damyloliticus) (R01652__cytop_damyloliticus)
   (2S)-2-Isopropyl-3-oxosuccinate (damyloliticus) → 4-Methyl-2-oxopentanoate (damyloliticus) + CO2 (damyloliticus)  (cytoplasmic (damyloliticus))

305. ATP + H2O + Nicotinate + H+ + 5-Phospho-alpha-D-ribose 1-diphosphate => Orthophosphate + ADP + Diphosphate + Nicotinate D-ribonucleotide (damyloliticus) (R01724__cytop_damyloliticus)
   ATP (damyloliticus) + H2O (damyloliticus) + 5-Phospho-alpha-D-ribose 1-diphosphate (damyloliticus) + H+ (damyloliticus) + Nicotinate (damyloliticus) → ADP (damyloliticus) + Diphosphate (damyloliticus) + Nicotinate D-ribonucleotide (damyloliticus) + Orthophosphate (damyloliticus)  (cytoplasmic (damyloliticus))

306. Tetrahydrofolate + NAD+ <=> Dihydrofolate + NADH + H+ (damyloliticus) (R00936__cytop_damyloliticus)
   Tetrahydrofolate (damyloliticus) + NAD+ (damyloliticus) ⇌ Dihydrofolate (damyloliticus) + NADH (damyloliticus) + H+ (damyloliticus)  (cytoplasmic (damyloliticus))

307. L-Serine + Indole => L-Tryptophan + H2O (damyloliticus) (R00674__cytop_damyloliticus)
   L-Serine (damyloliticus) + Indole (damyloliticus) → L-Tryptophan (damyloliticus) + H2O (damyloliticus)  (cytoplasmic (damyloliticus))

308. L-Serine + Acetyl-CoA <=> O-Acetyl-L-serine + CoA (damyloliticus) (R00586__cytop_damyloliticus)
   L-Serine (damyloliticus) + Acetyl-CoA (damyloliticus) ⇌ O-Acetyl-L-serine (damyloliticus) + CoA (damyloliticus)  (cytoplasmic (damyloliticus))

309. 2 Acetyl-CoA <=> CoA + Acetoacetyl-CoA (damyloliticus) (R00238__cytop_damyloliticus)
   2 Acetyl-CoA (damyloliticus) ⇌ Acetoacetyl-CoA (damyloliticus) + CoA (damyloliticus)  (cytoplasmic (damyloliticus))

310. ADP + L-Serine <=> AMP + O-Phospho-L-serine (damyloliticus) (R12342__cytop_damyloliticus)
   L-Serine (damyloliticus) + ADP (damyloliticus) ⇌ O-Phospho-L-serine (damyloliticus) + AMP (damyloliticus)  (cytoplasmic (damyloliticus))

311. O-Phospho-L-serine + H2O => L-Serine + Orthophosphate (damyloliticus) (R00582__cytop_damyloliticus)
   O-Phospho-L-serine (damyloliticus) + H2O (damyloliticus) → L-Serine (damyloliticus) + Orthophosphate (damyloliticus)  (cytoplasmic (damyloliticus))

312. [Protein]-S8-aminomethyldihydrolipoyllysine + Tetrahydrofolate => Dihydrolipoylprotein + 5,10-Methylenetetrahydrofolate + Ammonia (damyloliticus) (R04125__cytop_damyloliticus)
   Tetrahydrofolate (damyloliticus) + [Protein]-S8-aminomethyldihydrolipoyllysine (damyloliticus) → 5,10-Methylenetetrahydrofolate (damyloliticus) + Ammonia (damyloliticus) + Dihydrolipoylprotein (damyloliticus)  (cytoplasmic (damyloliticus))

313. Glycine + Lipoylprotein => [Protein]-S8-aminomethyldihydrolipoyllysine + CO2 (damyloliticus) (R03425__cytop_damyloliticus)
   Glycine (damyloliticus) + Lipoylprotein (damyloliticus) → CO2 (damyloliticus) + [Protein]-S8-aminomethyldihydrolipoyllysine (damyloliticus)  (cytoplasmic (damyloliticus))

314. Ubiquinone + Succinate <=> Ubiquinol + Fumarate (damyloliticus) (R02164__cytop_damyloliticus)
   Succinate (damyloliticus) + Ubiquinone (damyloliticus) ⇌ Ubiquinol (damyloliticus) + Fumarate (damyloliticus)  (cytoplasmic (damyloliticus))

315. H2O + Fumarate <=> (S)-Malate (damyloliticus) (R01082__cytop_damyloliticus)
   Fumarate (damyloliticus) + H2O (damyloliticus) ⇌ (S)-Malate (damyloliticus)  (cytoplasmic (damyloliticus))

316. Thioredoxin + NADP+ => Thioredoxin disulfide + NADPH + H+ (damyloliticus) (R02016__cytop_damyloliticus)
   NADP+ (damyloliticus) + Thioredoxin (damyloliticus) → NADPH (damyloliticus) + Thioredoxin disulfide (damyloliticus) + H+ (damyloliticus)  (cytoplasmic (damyloliticus))

317. Prephenate + NAD+ => 3-(4-Hydroxyphenyl)pyruvate + CO2 + NADH + H+ (damyloliticus) (R01728__cytop_damyloliticus)
   NAD+ (damyloliticus) + Prephenate (damyloliticus) → 3-(4-Hydroxyphenyl)pyruvate (damyloliticus) + CO2 (damyloliticus) + NADH (damyloliticus) + H+ (damyloliticus)  (cytoplasmic (damyloliticus))

318. Glycolaldehyde + NAD+ + H2O => Glycolate + NADH + H+ (damyloliticus) (R01333__cytop_damyloliticus)
   Glycolaldehyde (damyloliticus) + NAD+ (damyloliticus) + H2O (damyloliticus) → Glycolate (damyloliticus) + NADH (damyloliticus) + H+ (damyloliticus)  (cytoplasmic (damyloliticus))

319. H2O + NAD+ => ADP-ribose + H+ + Nicotinamide (damyloliticus) (R00102__cytop_damyloliticus)
   NAD+ (damyloliticus) + H2O (damyloliticus) → Nicotinamide (damyloliticus) + ADP-ribose (damyloliticus) + H+ (damyloliticus)  (cytoplasmic (damyloliticus))

320. ADP-ribose + H2O => AMP + D-Ribose 5-phosphate (damyloliticus) (R01054__cytop_damyloliticus)
   ADP-ribose (damyloliticus) + H2O (damyloliticus) → D-Ribose 5-phosphate (damyloliticus) + AMP (damyloliticus)  (cytoplasmic (damyloliticus))

321. D-Ribose 5-phosphate <=> D-Ribulose 5-phosphate (damyloliticus) (R01056__cytop_damyloliticus)
   D-Ribose 5-phosphate (damyloliticus) ⇌ D-Ribulose 5-phosphate (damyloliticus)  (cytoplasmic (damyloliticus))

322. D-arabino-Hex-3-ulose 6-phosphate <=> Formaldehyde + D-Ribulose 5-phosphate (damyloliticus) (R05338__cytop_damyloliticus)
   D-arabino-Hex-3-ulose 6-phosphate (damyloliticus) ⇌ D-Ribulose 5-phosphate (damyloliticus) + Formaldehyde (damyloliticus)  (cytoplasmic (damyloliticus))

323. ATP + D-Ribose 5-phosphate <=> AMP + 5-Phospho-alpha-D-ribose 1-diphosphate (damyloliticus) (R01049__cytop_damyloliticus)
   D-Ribose 5-phosphate (damyloliticus) + ATP (damyloliticus) ⇌ AMP (damyloliticus) + 5-Phospho-alpha-D-ribose 1-diphosphate (damyloliticus)  (cytoplasmic (damyloliticus))

324. H2O + L-Glutamine + 5-Phospho-alpha-D-ribose 1-diphosphate => Diphosphate + L-Glutamate + 5-Phosphoribosylamine (damyloliticus) (R01072__cytop_damyloliticus)
   L-Glutamine (damyloliticus) + H2O (damyloliticus) + 5-Phospho-alpha-D-ribose 1-diphosphate (damyloliticus) → Diphosphate (damyloliticus) + 5-Phosphoribosylamine (damyloliticus) + L-Glutamate (damyloliticus)  (cytoplasmic (damyloliticus))

325. Uracil + 5-Phospho-alpha-D-ribose 1-diphosphate => Diphosphate + UMP (damyloliticus) (R00966__cytop_damyloliticus)
   Uracil (damyloliticus) + 5-Phospho-alpha-D-ribose 1-diphosphate (damyloliticus) → Diphosphate (damyloliticus) + UMP (damyloliticus)  (cytoplasmic (damyloliticus))

326. UMP + H2O => Uridine + Orthophosphate (damyloliticus) (R00963__cytop_damyloliticus)
   UMP (damyloliticus) + H2O (damyloliticus) → Uridine (damyloliticus) + Orthophosphate (damyloliticus)  (cytoplasmic (damyloliticus))

327. Hypoxanthine + 5-Phospho-alpha-D-ribose 1-diphosphate => IMP + Diphosphate (damyloliticus) (R01132__cytop_damyloliticus)
   Hypoxanthine (damyloliticus) + 5-Phospho-alpha-D-ribose 1-diphosphate (damyloliticus) → Diphosphate (damyloliticus) + IMP (damyloliticus)  (cytoplasmic (damyloliticus))

328. ATP + 5-Phospho-alpha-D-ribose 1-diphosphate => Diphosphate + 1-(5-Phospho-D-ribosyl)-ATP (damyloliticus) (R01071__cytop_damyloliticus)
   ATP (damyloliticus) + 5-Phospho-alpha-D-ribose 1-diphosphate (damyloliticus) → 1-(5-Phospho-D-ribosyl)-ATP (damyloliticus) + Diphosphate (damyloliticus)  (cytoplasmic (damyloliticus))

329. 1-(5-Phospho-D-ribosyl)-ATP + H2O => Phosphoribosyl-AMP + Diphosphate (damyloliticus) (R04035__cytop_damyloliticus)
   1-(5-Phospho-D-ribosyl)-ATP (damyloliticus) + H2O (damyloliticus) → Diphosphate (damyloliticus) + Phosphoribosyl-AMP (damyloliticus)  (cytoplasmic (damyloliticus))

330. Phosphoribosyl-AMP + H2O <=> 5-(5-Phospho-D-ribosylaminoformimino)-1-(5-phosphoribosyl)-imidazole-4-carboxamide (damyloliticus) (R04037__cytop_damyloliticus)
   H2O (damyloliticus) + Phosphoribosyl-AMP (damyloliticus) ⇌ 5-(5-Phospho-D-ribosylaminoformimino)-1-(5-phosphoribosyl)-imidazole-4-carboxamide (damyloliticus)  (cytoplasmic (damyloliticus))

331. 5-(5-Phospho-D-ribosylaminoformimino)-1-(5-phosphoribosyl)-imidazole-4-carboxamide <=> N-(5'-Phospho-D-1'-ribulosylformimino)-5-amino-1-(5''-phospho-D-ribosyl)-4-imidazolecarboxamide (damyloliticus) (R04640__cytop_damyloliticus)
   5-(5-Phospho-D-ribosylaminoformimino)-1-(5-phosphoribosyl)-imidazole-4-carboxamide (damyloliticus) ⇌ N-(5'-Phospho-D-1'-ribulosylformimino)-5-amino-1-(5''-phospho-D-ribosyl)-4-imidazolecarboxamide (damyloliticus)  (cytoplasmic (damyloliticus))

332. L-Glutamine + N-(5'-Phospho-D-1'-ribulosylformimino)-5-amino-1-(5''-phospho-D-ribosyl)-4-imidazolecarboxamide => L-Glutamate + D-erythro-1-(Imidazol-4-yl)glycerol 3-phosphate + 1-(5'-Phosphoribosyl)-5-amino-4-imidazolecarboxamide (damyloliticus) (R04558__cytop_damyloliticus)
   L-Glutamine (damyloliticus) + N-(5'-Phospho-D-1'-ribulosylformimino)-5-amino-1-(5''-phospho-D-ribosyl)-4-imidazolecarboxamide (damyloliticus) → D-erythro-1-(Imidazol-4-yl)glycerol 3-phosphate (damyloliticus) + 1-(5'-Phosphoribosyl)-5-amino-4-imidazolecarboxamide (damyloliticus) + L-Glutamate (damyloliticus)  (cytoplasmic (damyloliticus))

333. D-erythro-1-(Imidazol-4-yl)glycerol 3-phosphate => 3-(Imidazol-4-yl)-2-oxopropyl phosphate + H2O (damyloliticus) (R03457__cytop_damyloliticus)
   D-erythro-1-(Imidazol-4-yl)glycerol 3-phosphate (damyloliticus) → 3-(Imidazol-4-yl)-2-oxopropyl phosphate (damyloliticus) + H2O (damyloliticus)  (cytoplasmic (damyloliticus))

334. ATP + FMN => Diphosphate + FAD (damyloliticus) (R00161__cytop_damyloliticus)
   ATP (damyloliticus) + FMN (damyloliticus) → Diphosphate (damyloliticus) + FAD (damyloliticus)  (cytoplasmic (damyloliticus))

335. ATP + Shikimate <=> ADP + Shikimate 3-phosphate (damyloliticus) (R02412__cytop_damyloliticus)
   Shikimate (damyloliticus) + ATP (damyloliticus) ⇌ ADP (damyloliticus) + Shikimate 3-phosphate (damyloliticus)  (cytoplasmic (damyloliticus))

336. H2O + L-Arginine <=> L-Ornithine + Urea (damyloliticus) (R00551__cytop_damyloliticus)
   L-Arginine (damyloliticus) + H2O (damyloliticus) ⇌ L-Ornithine (damyloliticus) + Urea (damyloliticus)  (cytoplasmic (damyloliticus))

337. S-Methyl-5-thio-D-ribose 1-phosphate <=> S-Methyl-5-thio-D-ribulose 1-phosphate (damyloliticus) (R04420__cytop_damyloliticus)
   S-Methyl-5-thio-D-ribose 1-phosphate (damyloliticus) ⇌ S-Methyl-5-thio-D-ribulose 1-phosphate (damyloliticus)  (cytoplasmic (damyloliticus))

338. S-Methyl-5-thio-D-ribulose 1-phosphate => 2,3-Diketo-5-methylthiopentyl-1-phosphate + H2O (damyloliticus) (R07392__cytop_damyloliticus)
   S-Methyl-5-thio-D-ribulose 1-phosphate (damyloliticus) → 2,3-Diketo-5-methylthiopentyl-1-phosphate (damyloliticus) + H2O (damyloliticus)  (cytoplasmic (damyloliticus))

339. 2,3-Diketo-5-methylthiopentyl-1-phosphate <=> 2-Hydroxy-3-keto-5-methylthiopentenyl-1-phosphate (damyloliticus) (R07393__cytop_damyloliticus)
   2,3-Diketo-5-methylthiopentyl-1-phosphate (damyloliticus) ⇌ 2-Hydroxy-3-keto-5-methylthiopentenyl-1-phosphate (damyloliticus)  (cytoplasmic (damyloliticus))

340. 2-Hydroxy-3-keto-5-methylthiopentenyl-1-phosphate + H2O => 1,2-Dihydroxy-5-(methylthio)pent-1-en-3-one + Orthophosphate (damyloliticus) (R07394__cytop_damyloliticus)
   2-Hydroxy-3-keto-5-methylthiopentenyl-1-phosphate (damyloliticus) + H2O (damyloliticus) → 1,2-Dihydroxy-5-(methylthio)pent-1-en-3-one (damyloliticus) + Orthophosphate (damyloliticus)  (cytoplasmic (damyloliticus))

341. 2 H2O + 1,2-Dihydroxy-5-(methylthio)pent-1-en-3-one => Formate + 4 H+ + 4-Methylthio-2-oxobutanoic acid (damyloliticus) (R07364__cytop_damyloliticus)
   1,2-Dihydroxy-5-(methylthio)pent-1-en-3-one (damyloliticus) + 2 H2O (damyloliticus) → 4-Methylthio-2-oxobutanoic acid (damyloliticus) + 4 H+ (damyloliticus) + Formate (damyloliticus)  (cytoplasmic (damyloliticus))

342. ATP + Xanthosine 5'-phosphate + L-Glutamine + H2O => AMP + Diphosphate + GMP + L-Glutamate (damyloliticus) (R01231__cytop_damyloliticus)
   L-Glutamine (damyloliticus) + ATP (damyloliticus) + H2O (damyloliticus) + Xanthosine 5'-phosphate (damyloliticus) → Diphosphate (damyloliticus) + AMP (damyloliticus) + L-Glutamate (damyloliticus) + GMP (damyloliticus)  (cytoplasmic (damyloliticus))

343. L-Glutamine + H2O => L-Glutamate + Ammonia (damyloliticus) (R00256__cytop_damyloliticus)
   L-Glutamine (damyloliticus) + H2O (damyloliticus) → Ammonia (damyloliticus) + L-Glutamate (damyloliticus)  (cytoplasmic (damyloliticus))

344. H2O + Acetyl-CoA + 3-Methyl-2-oxobutanoic acid => CoA + alpha-Isopropylmalate (damyloliticus) (R01213__cytop_damyloliticus)
   H2O (damyloliticus) + 3-Methyl-2-oxobutanoic acid (damyloliticus) + Acetyl-CoA (damyloliticus) → CoA (damyloliticus) + alpha-Isopropylmalate (damyloliticus)  (cytoplasmic (damyloliticus))

345. alpha-Isopropylmalate <=> 2-Isopropylmaleate + H2O (damyloliticus) (R03968__cytop_damyloliticus)
   alpha-Isopropylmalate (damyloliticus) ⇌ H2O (damyloliticus) + 2-Isopropylmaleate (damyloliticus)  (cytoplasmic (damyloliticus))

346. 2-Isopropylmaleate + H2O <=> (2R,3S)-3-Isopropylmalate (damyloliticus) (R04001__cytop_damyloliticus)
   H2O (damyloliticus) + 2-Isopropylmaleate (damyloliticus) ⇌ (2R,3S)-3-Isopropylmalate (damyloliticus)  (cytoplasmic (damyloliticus))

347. D-Ribulose 1,5-bisphosphate + CO2 + H2O <=> 2 3-Phospho-D-glycerate (damyloliticus) (R00024__cytop_damyloliticus)
   D-Ribulose 1,5-bisphosphate (damyloliticus) + CO2 (damyloliticus) + H2O (damyloliticus) ⇌ 2 3-Phospho-D-glycerate (damyloliticus)  (cytoplasmic (damyloliticus))

348. ATP + D-Glycerate <=> ADP + 3-Phospho-D-glycerate (damyloliticus) (R01514__cytop_damyloliticus)
   ATP (damyloliticus) + D-Glycerate (damyloliticus) ⇌ ADP (damyloliticus) + 3-Phospho-D-glycerate (damyloliticus)  (cytoplasmic (damyloliticus))

349. 2-Phospho-D-glycerate <=> 3-Phospho-D-glycerate (damyloliticus) (R01518__cytop_damyloliticus)
   2-Phospho-D-glycerate (damyloliticus) ⇌ 3-Phospho-D-glycerate (damyloliticus)  (cytoplasmic (damyloliticus))

350. ATP + beta-D-Glucose <=> ADP + beta-D-Glucose 6-phosphate (damyloliticus) (R01600__cytop_damyloliticus)
   beta-D-Glucose (damyloliticus) + ATP (damyloliticus) ⇌ ADP (damyloliticus) + beta-D-Glucose 6-phosphate (damyloliticus)  (cytoplasmic (damyloliticus))

351. ATP + alpha-D-Glucose <=> ADP + alpha-D-Glucose 6-phosphate (damyloliticus) (R01786__cytop_damyloliticus)
   alpha-D-Glucose (damyloliticus) + ATP (damyloliticus) ⇌ ADP (damyloliticus) + alpha-D-Glucose 6-phosphate (damyloliticus)  (cytoplasmic (damyloliticus))

352. H2O + Thiamin monophosphate => Orthophosphate + Thiamine (damyloliticus) (R02135__cytop_damyloliticus)
   Thiamin monophosphate (damyloliticus) + H2O (damyloliticus) → Orthophosphate (damyloliticus) + Thiamine (damyloliticus)  (cytoplasmic (damyloliticus))

353. 4-Amino-5-hydroxymethyl-2-methylpyrimidine + 5-(2-Hydroxyethyl)-4-methylthiazole + H+ => Thiamine + H2O (damyloliticus) (R02133__cytop_damyloliticus)
   Thiamine (damyloliticus) + H2O (damyloliticus) → 5-(2-Hydroxyethyl)-4-methylthiazole (damyloliticus) + 4-Amino-5-hydroxymethyl-2-methylpyrimidine (damyloliticus) + H+ (damyloliticus)  (cytoplasmic (damyloliticus))

354. ATP + 4-Amino-5-hydroxymethyl-2-methylpyrimidine <=> ADP + 4-Amino-2-methyl-5-(phosphooxymethyl)pyrimidine (damyloliticus) (R03471__cytop_damyloliticus)
   ATP (damyloliticus) + 4-Amino-5-hydroxymethyl-2-methylpyrimidine (damyloliticus) ⇌ ADP (damyloliticus) + 4-Amino-2-methyl-5-(phosphooxymethyl)pyrimidine (damyloliticus)  (cytoplasmic (damyloliticus))

355. ATP + 5-(2-Hydroxyethyl)-4-methylthiazole <=> ADP + 4-Methyl-5-(2-phosphooxyethyl)thiazole (damyloliticus) (R04448__cytop_damyloliticus)
   5-(2-Hydroxyethyl)-4-methylthiazole (damyloliticus) + ATP (damyloliticus) ⇌ ADP (damyloliticus) + 4-Methyl-5-(2-phosphooxyethyl)thiazole (damyloliticus)  (cytoplasmic (damyloliticus))

356. (R)-Methylmalonyl-CoA <=> Succinyl-CoA (damyloliticus) (R00833__cytop_damyloliticus)
   (R)-Methylmalonyl-CoA (damyloliticus) ⇌ Succinyl-CoA (damyloliticus)  (cytoplasmic (damyloliticus))

357. (R)-4'-Phosphopantothenoyl-L-cysteine => Pantetheine 4'-phosphate + CO2 (damyloliticus) (R03269__cytop_damyloliticus)
   (R)-4'-Phosphopantothenoyl-L-cysteine (damyloliticus) → CO2 (damyloliticus) + Pantetheine 4'-phosphate (damyloliticus)  (cytoplasmic (damyloliticus))

358. CMP + H2O => Cytidine + Orthophosphate (damyloliticus) (R00511__cytop_damyloliticus)
   H2O (damyloliticus) + CMP (damyloliticus) → Cytidine (damyloliticus) + Orthophosphate (damyloliticus)  (cytoplasmic (damyloliticus))

359. Cytidine + H2O => Uridine + Ammonia (damyloliticus) (R01878__cytop_damyloliticus)
   Cytidine (damyloliticus) + H2O (damyloliticus) → Uridine (damyloliticus) + Ammonia (damyloliticus)  (cytoplasmic (damyloliticus))

360. H2O + Sulfite => Sulfate + 2 H+ (damyloliticus) (R00533__cytop_damyloliticus)
   Sulfite (damyloliticus) + H2O (damyloliticus) → 2 H+ (damyloliticus) + Sulfate (damyloliticus)  (cytoplasmic (damyloliticus))

361. Chorismate => Prephenate (damyloliticus) (R01715__cytop_damyloliticus)
   Chorismate (damyloliticus) → Prephenate (damyloliticus)  (cytoplasmic (damyloliticus))

362. Prephenate => Phenylpyruvate + H2O + CO2 (damyloliticus) (R01373__cytop_damyloliticus)
   Prephenate (damyloliticus) → Phenylpyruvate (damyloliticus) + CO2 (damyloliticus) + H2O (damyloliticus)  (cytoplasmic (damyloliticus))

363. Hydroxypyruvate => Glycolaldehyde + CO2 (damyloliticus) (R01393__cytop_damyloliticus)
   Hydroxypyruvate (damyloliticus) → CO2 (damyloliticus) + Glycolaldehyde (damyloliticus)  (cytoplasmic (damyloliticus))

364. ATP + (R)-Pantoate <=> ADP + (R)-4-Phosphopantoate (damyloliticus) (R09378__cytop_damyloliticus)
   (R)-Pantoate (damyloliticus) + ATP (damyloliticus) ⇌ ADP (damyloliticus) + (R)-4-Phosphopantoate (damyloliticus)  (cytoplasmic (damyloliticus))

365. N-(5-Phospho-D-ribosyl)anthranilate <=> 1-(2-Carboxyphenylamino)-1-deoxy-D-ribulose 5-phosphate (damyloliticus) (R03509__cytop_damyloliticus)
   N-(5-Phospho-D-ribosyl)anthranilate (damyloliticus) ⇌ 1-(2-Carboxyphenylamino)-1-deoxy-D-ribulose 5-phosphate (damyloliticus)  (cytoplasmic (damyloliticus))

366. 1-(2-Carboxyphenylamino)-1-deoxy-D-ribulose 5-phosphate => Indoleglycerol phosphate + CO2 + H2O (damyloliticus) (R03508__cytop_damyloliticus)
   1-(2-Carboxyphenylamino)-1-deoxy-D-ribulose 5-phosphate (damyloliticus) → CO2 (damyloliticus) + H2O (damyloliticus) + Indoleglycerol phosphate (damyloliticus)  (cytoplasmic (damyloliticus))

367. UDP-N-acetyl-alpha-D-glucosamine <=> UDP-N-acetyl-D-galactosamine (damyloliticus) (R00418__cytop_damyloliticus)
   UDP-N-acetyl-alpha-D-glucosamine (damyloliticus) ⇌ UDP-N-acetyl-D-galactosamine (damyloliticus)  (cytoplasmic (damyloliticus))

368. Thioredoxin + GTP => H2O + Thioredoxin disulfide + dGTP (damyloliticus) (R02020__cytop_damyloliticus)
   GTP (damyloliticus) + Thioredoxin (damyloliticus) → dGTP (damyloliticus) + Thioredoxin disulfide (damyloliticus) + H2O (damyloliticus)  (cytoplasmic (damyloliticus))